One subsystem of AGORA 1.03 Streptococcus lutetiensis 033, a genome-scale metabolic model of Streptococcus lutetiensis 033: 8 reactions and 8 genes.

1. Fucokinase, EC 2.7.1.52
   ATP + L-fucose -> ADP + L-Fucose 1-phosphate + H+  (cytosol)
   Genes: g.206799.CDS.923

2. Mannose-6-Phosphate Isomerase, EC 5.3.1.8
   D-Mannose 6-phosphate <-> D-Fructose 6-phosphate  (cytosol)
   Genes: g.206799.CDS.174

3. UTP:D-Fructose-6-Phosphate 1-Phosphotransferase
   D-Fructose 6-phosphate + UTP -> D-Fructose 1,6-bisphosphate + H+ + UDP  (cytosol)
   Genes: g.206799.CDS.298

4. xylose isomerase, EC 5.3.1.5
   D-glucose <-> D-Fructose  (cytosol)
   Genes: g.206799.CDS.1876

5. Hexokinase (D-Fructose:ATP), EC 2.7.1.1, 2.7.1.4
   ATP + D-Fructose -> ADP + D-Fructose 6-phosphate + H+  (cytosol)
   Genes: g.206799.CDS.1623

6. Ketohexokinase, EC 2.7.1.3
   ATP + D-Fructose -> ADP + D-Fructose 1-phosphate + H+  (cytosol)
   Genes: g.206799.CDS.965

7. D-Fructose 1-Phosphate D-Glyceraldehyde-3-Phosphate-Lyase, EC 4.1.2.13
   D-Fructose 1-phosphate <-> Dihydroxyacetone phosphate + D-Glyceraldehyde  (cytosol)
   Genes: g.206799.CDS.192

8. Triokinase, EC 2.7.1.28
   ATP + D-Glyceraldehyde -> ADP + Glyceraldehyde 3-phosphate + H+  (cytosol)
   Genes: g.206799.CDS.1053

Subsystem: Fructose and mannose metabolism